A KEGG organism pathway
Organism: Pseudomonas sp. SXM-1 (Prokaryotes > Bacteria > other Gammaproteobacteria > Pseudomonas)
Derived from the reference map by orthology, which does not show that the pathway is active here.
Only part of this genome's gene assignments is listed here.

Reaction sequence 1 (genes listed for only part of it)
(1) Acetyl-[acyl-carrier protein] + Malonyl-[acyl-carrier protein] => Acetoacetyl-[acp]. Reaction R04355.
(2) Acetoacetyl-[acp] <=> (3R)-3-Hydroxybutanoyl-[acyl-carrier protein]. (3R)-3-Hydroxybutanoyl-[acyl-carrier protein] + NADP+ <=> Acetoacetyl-[acp] + NADPH + H+ (R04533, EC 1.1.1.100). Catalysed by 3-oxoacyl-[acyl-carrier protein] reductase: fabG (DCC84_02245), DCC84_13540.
(3) (3R)-3-Hydroxybutanoyl-[acyl-carrier protein] <=> But-2-enoyl-[acyl-carrier protein]. (3R)-3-Hydroxybutanoyl-[acyl-carrier protein] <=> But-2-enoyl-[acyl-carrier protein] + H2O (R04428, EC 4.2.1.59). Catalysed by 3-hydroxyacyl-[acyl-carrier protein] dehydratase / trans-2-decenoyl-[acyl-carrier protein] isomerase: fabA (DCC84_24280); 3-hydroxyacyl-[acyl-carrier-protein] dehydratase: fabZ (DCC84_06295).
(4) But-2-enoyl-[acyl-carrier protein] <=> Butyryl-[acp]. Reaction R04429 or R04430.
(5) Butyryl-[acp] + Malonyl-[acyl-carrier protein] => 3-Oxohexanoyl-[acp]. Reaction R04952.
(6) 3-Oxohexanoyl-[acp] <=> (3R)-3-Hydroxyhexanoyl-[acyl-carrier protein]. (3R)-3-Hydroxyhexanoyl-[acyl-carrier protein] + NADP+ <=> 3-Oxohexanoyl-[acp] + NADPH + H+ (R04953, EC 1.1.1.100). Catalysed by 3-oxoacyl-[acyl-carrier protein] reductase: fabG, DCC84_13540.
(7) (3R)-3-Hydroxyhexanoyl-[acyl-carrier protein] <=> trans-Hex-2-enoyl-[acp]. (3R)-3-Hydroxyhexanoyl-[acyl-carrier protein] <=> trans-Hex-2-enoyl-[acp] + H2O (R04954, EC 4.2.1.59). Catalysed by 3-hydroxyacyl-[acyl-carrier protein] dehydratase / trans-2-decenoyl-[acyl-carrier protein] isomerase: fabA; 3-hydroxyacyl-[acyl-carrier-protein] dehydratase: fabZ.
(8) trans-Hex-2-enoyl-[acp] <=> Hexanoyl-[acp]. Reaction R04955 or R04956.
(9) Hexanoyl-[acp] + Malonyl-[acyl-carrier protein] => 3-Oxooctanoyl-[acp]. Reaction R04957.
(10) 3-Oxooctanoyl-[acp] <=> (3R)-3-Hydroxyoctanoyl-[acyl-carrier protein]. (3R)-3-Hydroxyoctanoyl-[acyl-carrier protein] + NADP+ <=> 3-Oxooctanoyl-[acp] + NADPH + H+ (R04536, EC 1.1.1.100). Catalysed by 3-oxoacyl-[acyl-carrier protein] reductase: fabG, DCC84_13540.
(11) (3R)-3-Hydroxyoctanoyl-[acyl-carrier protein] <=> trans-Oct-2-enoyl-[acp]. (3R)-3-Hydroxyoctanoyl-[acyl-carrier protein] <=> trans-Oct-2-enoyl-[acp] + H2O (R04537, EC 4.2.1.59). Catalysed by 3-hydroxyacyl-[acyl-carrier protein] dehydratase / trans-2-decenoyl-[acyl-carrier protein] isomerase: fabA; 3-hydroxyacyl-[acyl-carrier-protein] dehydratase: fabZ.
(12) trans-Oct-2-enoyl-[acp] <=> Octanoyl-[acp]. Reaction R04958 or R04959.
(13) Octanoyl-[acp] + Malonyl-[acyl-carrier protein] => 3-Oxodecanoyl-[acp]. Reaction R04960.
(14) 3-Oxodecanoyl-[acp] <=> (3R)-3-Hydroxydecanoyl-[acyl-carrier protein]. (3R)-3-Hydroxydecanoyl-[acyl-carrier protein] + NADP+ <=> 3-Oxodecanoyl-[acp] + NADPH (R04534, EC 1.1.1.100). Catalysed by 3-oxoacyl-[acyl-carrier protein] reductase: fabG, DCC84_13540.
(15) (3R)-3-Hydroxydecanoyl-[acyl-carrier protein] <=> trans-Dec-2-enoyl-[acp]. (3R)-3-Hydroxydecanoyl-[acyl-carrier protein] <=> trans-Dec-2-enoyl-[acp] + H2O (R04535, EC 4.2.1.59). Catalysed by 3-hydroxyacyl-[acyl-carrier protein] dehydratase / trans-2-decenoyl-[acyl-carrier protein] isomerase: fabA; 3-hydroxyacyl-[acyl-carrier-protein] dehydratase: fabZ.
(16) trans-Dec-2-enoyl-[acp] <=> Decanoyl-[acp]. Reaction R04961 or R04962.
(17) Decanoyl-[acp] + Malonyl-[acyl-carrier protein] => 3-Oxododecanoyl-[acp]. Reaction R04963.
(18) 3-Oxododecanoyl-[acp] <=> (3R)-3-Hydroxydodecanoyl-[acyl-carrier protein]. (3R)-3-Hydroxydodecanoyl-[acyl-carrier protein] + NADP+ <=> 3-Oxododecanoyl-[acp] + NADPH + H+ (R04964, EC 1.1.1.100). Catalysed by 3-oxoacyl-[acyl-carrier protein] reductase: fabG, DCC84_13540.
(19) (3R)-3-Hydroxydodecanoyl-[acyl-carrier protein] <=> trans-Dodec-2-enoyl-[acp]. (3R)-3-Hydroxydodecanoyl-[acyl-carrier protein] <=> trans-Dodec-2-enoyl-[acp] + H2O (R04965, EC 4.2.1.59). Catalysed by 3-hydroxyacyl-[acyl-carrier protein] dehydratase / trans-2-decenoyl-[acyl-carrier protein] isomerase: fabA; 3-hydroxyacyl-[acyl-carrier-protein] dehydratase: fabZ.
(20) trans-Dodec-2-enoyl-[acp] <=> Dodecanoyl-[acyl-carrier protein]. Reaction R04724 or R04725.
(21) Dodecanoyl-[acyl-carrier protein] + Malonyl-[acyl-carrier protein] => 3-Oxotetradecanoyl-[acp]. Reaction R04726.
(22) 3-Oxotetradecanoyl-[acp] <=> (3R)-3-Hydroxytetradecanoyl-[acyl-carrier protein]. (3R)-3-Hydroxytetradecanoyl-[acyl-carrier protein] + NADP+ <=> 3-Oxotetradecanoyl-[acp] + NADPH + H+ (R04566, EC 1.1.1.100). Catalysed by 3-oxoacyl-[acyl-carrier protein] reductase: fabG, DCC84_13540.
(23) (3R)-3-Hydroxytetradecanoyl-[acyl-carrier protein] <=> trans-Tetradec-2-enoyl-[acp]. (3R)-3-Hydroxytetradecanoyl-[acyl-carrier protein] <=> trans-Tetradec-2-enoyl-[acp] + H2O (R04568, EC 4.2.1.59). Catalysed by 3-hydroxyacyl-[acyl-carrier protein] dehydratase / trans-2-decenoyl-[acyl-carrier protein] isomerase: fabA; 3-hydroxyacyl-[acyl-carrier-protein] dehydratase: fabZ.
(24) trans-Tetradec-2-enoyl-[acp] <=> Tetradecanoyl-[acp]. Reaction R04966 or R04967.
(25) Tetradecanoyl-[acp] + Malonyl-[acyl-carrier protein] => 3-Oxohexadecanoyl-[acp]. Reaction R04968.
(26) 3-Oxohexadecanoyl-[acp] <=> (3R)-3-Hydroxypalmitoyl-[acyl-carrier protein]. (3R)-3-Hydroxypalmitoyl-[acyl-carrier protein] + NADP+ <=> 3-Oxohexadecanoyl-[acp] + NADPH + H+ (R04543, EC 1.1.1.100). Catalysed by 3-oxoacyl-[acyl-carrier protein] reductase: fabG, DCC84_13540.
(27) (3R)-3-Hydroxypalmitoyl-[acyl-carrier protein] <=> trans-Hexadec-2-enoyl-[acp]. (3R)-3-Hydroxypalmitoyl-[acyl-carrier protein] <=> trans-Hexadec-2-enoyl-[acp] + H2O (R04544, EC 4.2.1.59). Catalysed by 3-hydroxyacyl-[acyl-carrier protein] dehydratase / trans-2-decenoyl-[acyl-carrier protein] isomerase: fabA; 3-hydroxyacyl-[acyl-carrier-protein] dehydratase: fabZ.
(28) trans-Hexadec-2-enoyl-[acp] <=> Hexadecanoyl-[acp]. Reaction R04969 or R04970.

Further reactions
Acetyl-CoA <=> Malonyl-CoA. ATP + Acetyl-CoA + HCO3- <=> ADP + Orthophosphate + Malonyl-CoA (R00742, EC 6.4.1.2). Catalysed by acetyl-CoA carboxylase, biotin carboxylase subunit: accC (DCC84_03260); acetyl-CoA carboxylase carboxyl transferase subunit beta: DCC84_10720.
Malonyl-CoA => Malonyl-[acyl-carrier protein]. Malonyl-CoA + Acyl-carrier protein <=> CoA + Malonyl-[acyl-carrier protein] (R01626, EC 2.3.1.39). Catalysed by [acyl-carrier-protein] S-malonyltransferase: fabD (DCC84_25595).
3-Oxoacyl-[acyl-carrier protein] <=> (3R)-3-Hydroxyacyl-[acyl-carrier protein]. (3R)-3-Hydroxyacyl-[acyl-carrier protein] + NADP+ <=> 3-Oxoacyl-[acyl-carrier protein] + NADPH + H+ (R02767, EC 1.1.1.100). Catalysed by 3-oxoacyl-[acyl-carrier protein] reductase: fabG, DCC84_13540.
(3R)-3-Hydroxyacyl-[acyl-carrier protein] <=> trans-2,3-Dehydroacyl-[acyl-carrier protein]. (3R)-3-Hydroxyacyl-[acyl-carrier protein] <=> trans-2,3-Dehydroacyl-[acyl-carrier protein] + H2O (R10208, EC 4.2.1.59). Catalysed by 3-hydroxyacyl-[acyl-carrier protein] dehydratase / trans-2-decenoyl-[acyl-carrier protein] isomerase: fabA; 3-hydroxyacyl-[acyl-carrier-protein] dehydratase: fabZ.
3-Oxostearoyl-[acp] <=> (3R)-3-Hydroxyoctadecanoyl-[acyl-carrier protein]. 3-Oxostearoyl-[acp] + NADPH + H+ <=> (3R)-3-Hydroxyoctadecanoyl-[acyl-carrier protein] + NADP+ (R07763, EC 1.1.1.100). Catalysed by 3-oxoacyl-[acyl-carrier protein] reductase: fabG, DCC84_13540.
(3R)-3-Hydroxyoctadecanoyl-[acyl-carrier protein] <=> (2E)-Octadecenoyl-[acp]. (3R)-3-Hydroxyoctadecanoyl-[acyl-carrier protein] <=> (2E)-Octadecenoyl-[acp] + H2O (R07764, EC 2.3.1.-, 4.2.1.-). Catalysed by 3-hydroxyacyl-[acyl-carrier-protein] dehydratase: fabZ.
trans-Dec-2-enoyl-[acp] <=> cis-Dec-3-enoyl-[acp] (R07639, EC 5.3.3.14). Catalysed by 3-hydroxyacyl-[acyl-carrier protein] dehydratase / trans-2-decenoyl-[acyl-carrier protein] isomerase: fabA.

The pathway described above: Fatty acid biosynthesis - Pseudomonas sp. SXM-1
KEGG pathway pssx00061
Class: Metabolism > Lipid metabolism

Modules complete in this genome
Fatty acid biosynthesis, elongation (M00083)
